Folate biosynthesis in an organism or community that the file does not name
Subsystem of SRR9219957.asm1 (Gibbons-Lab/2021_microbiome_course_data), a genome-scale metabolic model of an organism or community that the file does not name. It holds 6 reactions and 1 gene.
The model file names no subsystems; reactions are grouped by the subsystem or pathway that their identifiers have in BiGG, VMH, KEGG or MetaCyc, so a group may be only a fragment of its pathway.

reaction | equation | compartment | EC | gene rule | PMID
DACL | 4-aminobenzoate-glutamate + H2O + H+ ⇌ 4-Aminobenzoate + D-Glutamate | cytosol | - | - | -
DHPS: Dihydropteroate synthase | 2 Amino 4 hydroxy 6 hydroxymethyl 7 8 dihydropteridine + 4-Aminobenzoate → Dihydropteroate + H2O | cytosol | - | - | -
DHFOR: Dihydrofolate:NAD+ oxidoreductase | Folate + H+ + NADH → 7,8-Dihydrofolate + NAD+ | cytosol | 1.5.1.3 | k141_22_61 | -
DHNPA: Dihydroneopterin aldolase | Dihydroneopterin → 2 Amino 4 hydroxy 6 hydroxymethyl 7 8 dihydropteridine + Glycolaldehyde | cytosol | - | - | -
THFOR1: 5,6,7,8-Tetrahydrofolate:NAD+ oxidoreductase | Folate + 2 H+ + 2 NADH → 2 NAD+ + 5,6,7,8-Tetrahydrofolate | cytosol | 1.5.1.3 | k141_22_61 | -
THFOR2: 5,6,7,8-Tetrahydrofolate:NADP+ oxidoreductase | Folate + 2 H+ + 2 NADPH → 2 NADP+ + 5,6,7,8-Tetrahydrofolate | cytosol | 1.5.1.3 | k141_22_61 | -